A KEGG organism pathway
Organism: Shewanella sp. JNE2 (Prokaryotes > Bacteria > other Gammaproteobacteria > Shewanella)
The steps and any description are KEGG's general ones. This genome's genes are matched to them by orthology.

Reactions
- Palmitoyl-CoA => Hexadecanoic acid. Palmitoyl-CoA + H2O <=> CoA + Hexadecanoic acid (R01274, EC 3.1.2.2, 3.1.2.20, 3.1.2.-). Catalysed by acyl-CoA thioesterase I: MZ182_12020; acyl-CoA thioesterase II: tesB (MZ182_08600).
- Stearoyl-CoA => Oleoyl-CoA. Stearoyl-CoA + 2 Ferrocytochrome b5 + Oxygen + 2 H+ <=> Oleoyl-CoA + 2 Ferricytochrome b5 + 2 H2O (R02222, EC 1.14.19.1). Catalysed by stearoyl-CoA desaturase (Delta-9 desaturase): MZ182_02095.
- Palmitoyl-CoA => Palmitoleoyl-CoA. Palmitoyl-CoA + 2 Ferrocytochrome b5 + Oxygen + 2 H+ <=> Palmitoleoyl-CoA + 2 Ferricytochrome b5 + 2 H2O (R12173, EC 1.14.19.1). Catalysed by stearoyl-CoA desaturase (Delta-9 desaturase): MZ182_02095.

The pathway described above: Biosynthesis of unsaturated fatty acids - Shewanella sp. JNE2
KEGG pathway shej01040
Class: Metabolism > Lipid metabolism
